SRR9206076.asm1 (Gibbons-Lab/2021_microbiome_course_data): Cell Envelope Biosynthesis
Organism: an organism or community that the file does not name
44 reactions and 32 genes.
The model file names no subsystems; reactions are grouped by the subsystem or pathway that their identifiers have in BiGG, VMH, KEGG or MetaCyc, so a group may be only a fragment of its pathway.

1. 3-hydroxyacyl-[acyl-carrier-protein] dehydratase (n-C8:0), EC 2.3.1.-, 2.3.1.85, 2.3.1.86, 4.2.1.58, 4.2.1.59, 4.2.1.61
   (R)-3-Hydroxyoctanoyl-[acyl-carrier protein] → H2O + Trans-Oct-2-enoyl-[acyl-carrier protein]  (cytosol)
   Genes: k141_385_125

2. Enoyl-[acyl-carrier-protein] reductase (NADH) (n-C8:0), EC 2.3.1.-
   H+ + NADH + Trans-Oct-2-enoyl-[acyl-carrier protein] → NAD+ + Octanoyl-ACP (n-C8:0ACP)  (cytosol)
   Genes: k141_374_44

3. Fatty-acyl-ACP hydrolase, EC 3.1.2.21
   H2O + Octanoyl-ACP (n-C8:0ACP) → Acyl carrier protein + H+ + Octanoate (n-C8:0)  (cytosol)

4. Acyl-[acyl-carrier-protein] synthetase  (n-C14:1), EC 6.2.1.20
   Acyl carrier protein + ATP + Tetradecenoate (n-C14:1) → AMP + Diphosphate + Cis-tetradec-7-enoyl-[acyl-carrier protein] (n-C14:1)  (cytosol)
   Genes: k141_251_123 or k141_418_56 or (k141_281_17 and k141_418_56)

5. Acyl-[acyl-carrier-protein] synthetase  (n-C16:1)
   Acyl carrier protein + ATP + Hexadecenoate (n-C16:1) → AMP + Cis-hexadec-9-enoyl-[acyl-carrier protein] (n-C16:1) + Diphosphate  (cytosol)
   Genes: k141_251_123 or k141_418_56 or (k141_281_17 and k141_418_56)

6. Acyl-[acyl-carrier-protein] synthetase  (n-C12:0), EC 6.2.1.
   Acyl carrier protein + ATP + Dodecanoate (n-C12:0) → AMP + Dodecanoyl-ACP (n-C12:0ACP) + Diphosphate  (cytosol)
   Genes: k141_251_123 or k141_418_56 or (k141_281_17 and k141_418_56)

7. Acyl-[acyl-carrier-protein] synthetase  (n-C8:0), EC 6.2.1.
   Acyl carrier protein + ATP + Octanoate (n-C8:0) → AMP + Octanoyl-ACP (n-C8:0ACP) + Diphosphate  (cytosol)
   Genes: k141_251_123 or k141_418_56 or (k141_281_17 and k141_418_56)

8. D-alanine-D-alanine ligase (reversible), EC 6.3.2.4
   2 D-Alanine + ATP ⇌ ADP + D-Alanyl-D-alanine + H+ + Phosphate  (cytosol)
   Genes: k141_119_39 or k141_125_36 or k141_283_92

9. UDP-N-acetylmuramoyl-L-alanyl-D-glutamyl-meso-2,6-diaminopimeloyl-D-alanyl-D-alanine synthetase, EC 6.3.2.10
   D-Alanyl-D-alanine + ATP + UDP-N-acetylmuramoyl-L-alanyl-D-gamma-glutamyl-meso-2,6-diaminopimelate → ADP + H+ + Phosphate + UDP-N-acetylmuramoyl-L-alanyl-D-glutamyl-meso-2,6-diaminopimeloyl-D-alanyl-D-alanine  (cytosol)
   Genes: k141_85_57

10. Phospho-N-acetylmuramoyl-pentapeptide-transferase (meso-2,6-diaminopimelate), EC 2.7.8.13
   Undecaprenyl phosphate + UDP-N-acetylmuramoyl-L-alanyl-D-glutamyl-meso-2,6-diaminopimeloyl-D-alanyl-D-alanine → Undecaprenyl-diphospho-N-acetylmuramoyl-L-alanyl-D-glutamyl-meso-2,6-diaminopimeloyl-D-alanyl-D-alanine + UMP  (cytosol)
   Genes: k141_279_21

11. UDP-N-acetylglucosamine-N-acetylmuramyl-(pentapeptide)pyrophosphoryl-undecaprenol N-acetylglucosamine transferase, EC 2.4.1.227
   UDP-N-acetyl-D-glucosamine + Undecaprenyl-diphospho-N-acetylmuramoyl-L-alanyl-D-glutamyl-meso-2,6-diaminopimeloyl-D-alanyl-D-alanine → H+ + Undecaprenyl-diphospho-N-acetylmuramoyl-(N-acetylglucosamine)-L-ala-D-glu-meso-2,6-diaminopimeloyl-D-ala-D-ala + UDP  (cytosol)
   Genes: k141_279_25

12. Fatty-acid-CoA ligase (decanoate transport via vectoral Co-A coupling)
   ATP [cytosol] + CoA [cytosol] + Decanoate (n-C10:0) [periplasm] + H+ [periplasm] → AMP [cytosol] + Decanoyl-CoA (n-C10:0CoA) [cytosol] + H+ [cytosol] + Diphosphate [cytosol]
   Genes: k141_134_134 or k141_14_9 or k141_251_123 or k141_439_95

13. Fatty-acid-CoA thioesterase (decanoate), EC 3.1.2.2
   Decanoyl-CoA (n-C10:0CoA) + H2O → CoA + Decanoate (n-C10:0) + H+  (cytosol)

14. Fatty-acid-CoA ligase (dodecanoate transport via vectoral Co-A coupling)
   ATP [cytosol] + CoA [cytosol] + Dodecanoate (n-C12:0) [periplasm] + H+ [periplasm] → AMP [cytosol] + Dodecanoyl-CoA (n-C12:0CoA) [cytosol] + H+ [cytosol] + Diphosphate [cytosol]
   Genes: k141_134_134 or k141_14_9 or k141_251_123 or k141_439_95

15. Fatty-acid-CoA thioesterase (dodecanoate), EC 3.1.2.2
   Dodecanoyl-CoA (n-C12:0CoA) + H2O → CoA + Dodecanoate (n-C12:0) + H+  (cytosol)

16. Fatty-acid-CoA ligase (tetradecanoate transport via vectoral Co-A coupling)
   ATP [cytosol] + CoA [cytosol] + H+ [periplasm] + Tetradecanoate (n-C14:0) [periplasm] → AMP [cytosol] + H+ [cytosol] + Diphosphate [cytosol] + Tetradecanoyl-CoA (n-C14:0CoA) [cytosol]
   Genes: k141_134_134 or k141_14_9 or k141_251_123 or k141_439_95

17. Fatty-acid-CoA thioesterase (tetradecanoate), EC 3.1.2.2
   H2O + Tetradecanoyl-CoA (n-C14:0CoA) → CoA + H+ + Tetradecanoate (n-C14:0)  (cytosol)

18. Fatty-acid-CoA ligase (tetradecenoate transport via vectoral Co-A coupling)
   ATP [cytosol] + CoA [cytosol] + H+ [periplasm] + Tetradecenoate (n-C14:1) [periplasm] → AMP [cytosol] + H+ [cytosol] + Diphosphate [cytosol] + Tetradecenoyl-CoA (n-C14:1CoA) [cytosol]
   Genes: k141_134_134 or k141_14_9 or k141_251_123 or k141_439_95

19. Fatty-acid-CoA thioesterase (tetradecenoate)
   H2O + Tetradecenoyl-CoA (n-C14:1CoA) → CoA + H+ + Tetradecenoate (n-C14:1)  (cytosol)

20. Fatty-acid-CoA ligase (hexadecanoate transport via vectoral Co-A coupling)
   ATP [cytosol] + CoA [cytosol] + H+ [periplasm] + Hexadecanoate (n-C16:0) [periplasm] → AMP [cytosol] + H+ [cytosol] + Palmitoyl-CoA (n-C16:0CoA) [cytosol] + Diphosphate [cytosol]
   Genes: k141_134_134 or k141_14_9 or k141_251_123 or k141_439_95

21. Fatty-acid-CoA thioesterase (hexadecanoate), EC 3.1.2.2, 3.1.2.22
   H2O + Palmitoyl-CoA (n-C16:0CoA) → CoA + H+ + Hexadecanoate (n-C16:0)  (cytosol)

22. Fatty-acid-CoA ligase (hexadecenoate transport via vectoral Co-A coupling)
   ATP [cytosol] + CoA [cytosol] + H+ [periplasm] + Hexadecenoate (n-C16:1) [periplasm] → AMP [cytosol] + H+ [cytosol] + Hexadecenoyl-CoA (n-C16:1CoA) [cytosol] + Diphosphate [cytosol]
   Genes: k141_134_134 or k141_14_9 or k141_251_123 or k141_439_95

23. Fatty-acid-CoA thioesterase (hexadecenoate)
   H2O + Hexadecenoyl-CoA (n-C16:1CoA) → CoA + H+ + Hexadecenoate (n-C16:1)  (cytosol)

24. Fatty-acid-CoA ligase (octadecanoate transport via vectoral Co-A coupling)
   ATP [cytosol] + CoA [cytosol] + H+ [periplasm] + Octadecanoate (n-C18:0) [periplasm] → AMP [cytosol] + H+ [cytosol] + Diphosphate [cytosol] + Stearoyl-CoA (n-C18:0CoA) [cytosol]
   Genes: k141_134_134 or k141_14_9 or k141_251_123 or k141_439_95

25. Fatty-acid-CoA thioesterase (octadecanoate), EC 3.1.2.2
   H2O + Stearoyl-CoA (n-C18:0CoA) → CoA + H+ + Octadecanoate (n-C18:0)  (cytosol)

26. Fatty-acid-CoA ligase (octadecenoate transport via vectoral Co-A coupling)
   ATP [cytosol] + CoA [cytosol] + H+ [periplasm] + Octadecenoate (n-C18:1) [periplasm] → AMP [cytosol] + H+ [cytosol] + Octadecenoyl-CoA (n-C18:1CoA) [cytosol] + Diphosphate [cytosol]
   Genes: k141_134_134 or k141_14_9 or k141_251_123 or k141_439_95

27. Fatty-acid-CoA ligase (hexanoate transport via vectoral Co-A coupling)
   ATP [cytosol] + CoA [cytosol] + H+ [periplasm] + Hexanoate (n-C6:0) [periplasm] → AMP [cytosol] + H+ [cytosol] + Hexanoyl-CoA (n-C6:0CoA) [cytosol] + Diphosphate [cytosol]
   Genes: k141_134_134 or k141_14_9 or k141_251_123 or k141_439_95

28. Fatty-acid-CoA thioesterase (hexanoate)
   H2O + Hexanoyl-CoA (n-C6:0CoA) → CoA + H+ + Hexanoate (n-C6:0)  (cytosol)

29. Fatty-acid-CoA ligase (octanoate transport via vectoral Co-A coupling)
   ATP [cytosol] + CoA [cytosol] + H+ [periplasm] + Octanoate (n-C8:0) [periplasm] → AMP [cytosol] + H+ [cytosol] + Octanoyl-CoA (n-C8:0CoA) [cytosol] + Diphosphate [cytosol]
   Genes: k141_134_134 or k141_14_9 or k141_251_123 or k141_439_95

30. Glucosamine-1-phosphate N-acetyltransferase, EC 2.3.1.157, 2.3.1.4
   Acetyl-CoA + D-Glucosamine 1-phosphate → N-Acetyl-D-glucosamine 1-phosphate + CoA + H+  (cytosol)
   Genes: k141_125_48 or k141_134_159 or k141_70_23

31. UDP-N-acetylglucosamine diphosphorylase, EC 2.7.7.23
   N-Acetyl-D-glucosamine 1-phosphate + H+ + UTP → Diphosphate + UDP-N-acetyl-D-glucosamine  (cytosol)
   Genes: k141_125_48 or k141_134_159 or k141_70_23

32. UDP-N-acetylglucosamine 1-carboxyvinyltransferase, EC 2.5.1.7
   Phosphoenolpyruvate + UDP-N-acetyl-D-glucosamine → Phosphate + UDP-N-acetyl-3-O-(1-carboxyvinyl)-D-glucosamine  (cytosol)
   Genes: k141_283_46

33. UDP-N-acetylenolpyruvoylglucosamine reductase, EC 1.3.1.98
   H+ + NADPH + UDP-N-acetyl-3-O-(1-carboxyvinyl)-D-glucosamine → NADP+ + UDP-N-acetylmuramate  (cytosol)
   Genes: k141_125_144

34. UDP-N-acetylmuramoyl-L-alanine synthetase, EC 6.3.2.8
   L-Alanine + ATP + UDP-N-acetylmuramate → ADP + H+ + Phosphate + UDP-N-acetylmuramoyl-L-alanine  (cytosol)
   Genes: k141_279_23 or k141_279_27

35. UDP-N-acetylmuramoyl-L-alanyl-D-glutamate synthetase, EC 6.3.2.9
   ATP + D-Glutamate + UDP-N-acetylmuramoyl-L-alanine → ADP + H+ + Phosphate + UDP-N-acetylmuramoyl-L-alanyl-D-glutamate  (cytosol)
   Genes: k141_279_23

36. UDP-N-acetylmuramoyl-L-alanyl-D-glutamyl-meso-2,6-diaminopimelate synthetase, EC 6.3.2.13
   Meso-2,6-Diaminoheptanedioate + ATP + UDP-N-acetylmuramoyl-L-alanyl-D-glutamate → ADP + H+ + Phosphate + UDP-N-acetylmuramoyl-L-alanyl-D-gamma-glutamyl-meso-2,6-diaminopimelate  (cytosol)
   Genes: k141_279_20

37. UTP-glucose-1-phosphate uridylyltransferase (irreversible), EC 2.7.7.64, 2.7.7.9
   D-Glucose 1-phosphate + H+ + UTP → Diphosphate + UDPglucose  (cytosol)
   Genes: k141_134_172 or k141_70_23

38. Glutamine-fructose-6-phosphate transaminase, EC 2.6.1.16
   D-Fructose 6-phosphate + L-Glutamine → D-Glucosamine 6-phosphate + L-Glutamate  (cytosol)
   Genes: k141_303_19

39. Phosphoglucosamine mutase, EC 5.4.2.10
   D-Glucosamine 1-phosphate ⇌ D-Glucosamine 6-phosphate  (cytosol)
   Genes: k141_166_115 or k141_374_37

40. Glutamate racemase, EC 5.1.1.3
   D-Glutamate ⇌ L-Glutamate  (cytosol)
   Genes: k141_119_30

41. Mannose-1-phosphate guanylyltransferase (GDP), EC 2.7.7.22
   GDP + H+ + D-Mannose 1-phosphate → GDP-D-mannose + Phosphate  (cytosol)
   Genes: k141_134_172 or k141_303_23 or k141_439_96

42. Myo-inositol 1-phosphatase, EC 3.1.3.25
   H2O + 1D-myo-Inositol 1-phosphate → Myo-Inositol + Phosphate  (cytosol)
   Genes: k141_439_76

43. Undecaprenyl-diphosphatase
   H2O + Undecaprenyl diphosphate → H+ + Phosphate + Undecaprenyl phosphate  (cytosol)
   Genes: k141_127_57 or k141_318_51

44. Undecaprenyl-diphosphatase (periplasm)
   H2O + Undecaprenyl diphosphate → H+ + Phosphate + Undecaprenyl phosphate  (extracellular space)
   Genes: k141_127_57